Membrane bioenergetics in Shewanella oneidensis MR-1
Subsystem of Luo2022 - iLJ1162-genome-scale metabolic network Shewanella oneidensis MR-1 (matthew169169/aivc), a genome-scale metabolic model of Shewanella oneidensis MR-1. It holds 3 reactions and 11 genes.
The model file names no subsystems; reactions are grouped by the subsystem or pathway that their identifiers have in BiGG, VMH, KEGG or MetaCyc, so a group may be only a fragment of its pathway.

- NADPH + 2 H+ + Riboflavin → NADP + Reduced riboflavin in the cytosol. reduced-riboflavin:NADP+ oxidoreductase (EC 1.5.1.41), encoded by SO_1792 or SO_0504 or SO_3392. Rhea 19380; KEGG R05707; MetaNetX MNXR99601.
- NADH + H+ + Menaquinone 7 → NAD + mql7 in the cytosol. NADH dehydrogenase (Menaquinone 7 & cpd00418 proton) (EC 1.6.5.2, 1.6.5.3), encoded by SO_3517. Rhea 35562; MetaNetX MNXR101871.
- 0.5 O2 [cytosol] + 4 H+ [cytosol] + 2 Cytochrome c2+ [cytosol] → H2O [cytosol] + 2 H+ [periplasm] + 2 Cytochrome c3+ [cytosol]. cytochrome-c oxidase (H+/e- = 2) (EC 1.9.3.1), encoded by (SO_2361 and SO_2362 and SO_2363 and SO_2364) or (SO_4606 and SO_4607 and SO_4609). MetaNetX MNXR138190.